A KEGG organism pathway
Organism: Xanthomonas citri subsp. citri Aw12879 (Prokaryotes > Bacteria > other Gammaproteobacteria > Xanthomonas)
The steps and any description are KEGG's general ones. This genome's genes are matched to them by orthology.

[Reactions]
- L-Aspartate => 4-Phospho-L-aspartate. ATP + L-Aspartate <=> ADP + 4-Phospho-L-aspartate (R00480, EC 2.7.2.4). Catalysed by bifunctional aspartokinase / homoserine dehydrogenase 1: lysC (XCAW_02581); bifunctional diaminopimelate decarboxylase / aspartate kinase: lysC (XCAW_03188).
- Sulfate => Adenylyl sulfate. ATP + Sulfate <=> Diphosphate + Adenylyl sulfate (R00529, EC 2.7.7.4). Catalysed by bifunctional enzyme CysN/CysC: cysN (XCAW_04021); sulfate adenylyltransferase subunit 2: cysH (XCAW_04022).
- Pyruvate + L-Aspartate 4-semialdehyde => (2S,4S)-4-Hydroxy-2,3,4,5-tetrahydrodipicolinate. L-Aspartate 4-semialdehyde + Pyruvate <=> (2S,4S)-4-Hydroxy-2,3,4,5-tetrahydrodipicolinate + H2O (R10147, EC 4.3.3.7). Catalysed by 4-hydroxy-tetrahydrodipicolinate synthase: dapA (XCAW_02308).
- (2S,4S)-4-Hydroxy-2,3,4,5-tetrahydrodipicolinate => 2,3,4,5-Tetrahydrodipicolinate. 2,3,4,5-Tetrahydrodipicolinate + NAD+ + H2O <=> (2S,4S)-4-Hydroxy-2,3,4,5-tetrahydrodipicolinate + NADH + H+ (R04198, EC 1.17.1.8). Catalysed by 4-hydroxy-tetrahydrodipicolinate reductase: dapB (XCAW_02540).
- (2S,4S)-4-Hydroxy-2,3,4,5-tetrahydrodipicolinate => 2,3,4,5-Tetrahydrodipicolinate. 2,3,4,5-Tetrahydrodipicolinate + NADP+ + H2O <=> (2S,4S)-4-Hydroxy-2,3,4,5-tetrahydrodipicolinate + NADPH + H+ (R04199, EC 1.17.1.8). Catalysed by 4-hydroxy-tetrahydrodipicolinate reductase: dapB.

[Other genes on the map]
- asd (XCAW_01450): Aspartate-semialdehyde dehydrogenase [K00133; EC 1.2.1.11]

Name of this pathway: Monobactam biosynthesis - Xanthomonas citri subsp. citri Aw12879
KEGG pathway xci00261
Class: Metabolism > Biosynthesis of other secondary metabolites
